Glyoxylate and dicarboxylate metabolism in Bacteroidales bacterium 45-6
Subsystem of 1895719.0 (lanl/friendlyNets), a genome-scale metabolic model of Bacteroidales bacterium 45-6. It holds 5 reactions and 4 genes.
The model file names no subsystems; reactions are grouped by the subsystem or pathway that their identifiers have in BiGG, VMH, KEGG or MetaCyc, so a group may be only a fragment of its pathway.

1. (R)-Glycerate:NAD+ oxidoreductase (rxn01280_c0), EC 1.1.1.60
   Glycerate + NAD ⇌ Tartronate semialdehyde + NADH + H+  (cytosol)
   Genes: OJU48043.1

2. (R)-Glycerate:NADP+ oxidoreductase (rxn01281_c0), EC 1.1.1.60
   NADP + Glycerate ⇌ NADPH + H+ + Tartronate semialdehyde  (cytosol)
   Genes: OJU48043.1

3. 4-hydroxy-2-oxoglutarate glyoxylate-lyase (pyruvate-forming) (rxn00328_c0), EC 4.1.3.16, 4.1.3.42
   4-Hydroxy-2-oxoglutarate ⇌ Glyoxalate + Pyruvate  (cytosol)
   Genes: OJU53628.1 and OJU53628.1

4. 10-Formyltetrahydrofolate amidohydrolase (rxn00691_c0), EC 3.5.1.10
   H2O + 10-Formyltetrahydrofolate → Formate + H+ + Tetrahydrofolate  (cytosol)
   Genes: OJU43281.1

5. 2-Phosphoglycolate phosphohydrolase (rxn00980_c0), EC 3.1.3.18
   2-Phosphoglycolate + H2O → Glycolate + Phosphate  (cytosol)
   Genes: OJU54101.1

Genes: OJU48043.1, OJU53628.1, OJU43281.1, OJU54101.1